# Cardiolipin Biosynthesis CL(20:5(5Z,8Z,11Z,14Z,17Z)/14:0/16:0/18:2(9Z,12Z)) (SMP0229374)

Organism: Homo sapiens
Category: Metabolite Pathway / Metabolic

## Summary
Cardiolipin (CL) is an important component of the inner mitochondrial membrane where it constitutes about 20% of the total lipid composition. It is essential for the optimal function of numerous enzymes that are involved in mitochondrial energy metabolism (Wikipedia). Cardiolipin biosynthesis occurs mainly in the mitochondria, but there also exists an alternative synthesis route for CDP-diacylglycerol that takes place in the endoplasmic reticulum. This second route may supplement this pathway. All membrane-localized enzymes are coloured dark green in the image. First, dihydroxyacetone phosphate (or glycerone phosphate) from glycolysis is used by the cytosolic enzyme glycerol-3-phosphate dehydrogenase [NAD(+)] to synthesize sn-glycerol 3-phosphate. Second, the mitochondrial outer membrane enzyme glycerol-3-phosphate acyltransferase esterifies an acyl-group to the sn-1 position of sn-glycerol 3-phosphate to form 1-acyl-sn-glycerol 3-phosphate (lysophosphatidic acid or LPA). Third, the enzyme 1-acyl-sn-glycerol-3-phosphate acyltransferase converts LPA into phosphatidic acid (PA or 1,2-diacyl-sn-glycerol 3-phosphate) by esterifying an acyl-group to the sn-2 position of the glycerol backbone. PA is then transferred to the inner mitochondrial membrane to continue cardiolipin synthesis. Fourth, magnesium-dependent phosphatidate cytidylyltransferase catalyzes the conversion of PA into CDP-diacylglycerol. Fifth, CDP-diacylglycerol--glycerol-3-phosphate 3-phosphatidyltransferase synthesizes phosphatidylglycerophosphate (PGP). Sixth, phosphatidylglycerophosphatase and protein-tyrosine phosphatase dephosphorylates PGP to form phosphatidylglycerol (PG). Last, cardiolipin synthase catalyzes the synthesis of cardiolipin by transferring a phosphatidyl group from a second CDP-diacylglycerol to PG. It requires a divalent metal cation cofactor.

## Proteins
Glycerol-3-phosphate dehydrogenase [NAD(+)], cytoplasmic (GPD1, P21695); 1-Acyl-sn-glycerol-3-phosphate acyltransferase epsilon (AGPAT5, Q9NUQ2); Phosphatidate cytidylyltransferase 2 (CDS2, O95674); CDP-diacylglycerol--glycerol-3-phosphate 3-phosphatidyltransferase, mitochondrial (PGS1, Q32NB8); Phosphatidylglycerophosphatase and protein-tyrosine phosphatase 1 (PTPMT1, Q8WUK0); Cardiolipin synthase (CRLS1, Q9UJA2); Glycerol-3-phosphate acyltransferase

## Genes in the diagram
GPAM

## Metabolites
CDP-DG(16:0/18:2(9Z,12Z)); Coenzyme A; Cytidine monophosphate; Cytidine triphosphate; Dihydroxyacetone phosphate; Eicosapentaenoyl-CoA; Glycerol 3-phosphate; Hydrogen Ion; LysoPA(20:5(5Z,8Z,11Z,14Z,17Z)/0:0); NAD; NADH; PA(20:5(5Z,8Z,11Z,14Z,17Z)/14:0); PG(16:0/16:0); Phosphate; Pyrophosphate; Tetradecanoyl-CoA ; Water

## Reactions among these elements
1. Dihydroxyacetone phosphate + NADH => Glycerol 3-phosphate + NAD; catalysed by Glycerol-3-phosphate dehydrogenase [NAD(+)], cytoplasmic (GPD1)
2. Eicosapentaenoyl-CoA + Glycerol 3-phosphate => Coenzyme A + LysoPA(20:5(5Z,8Z,11Z,14Z,17Z)/0:0); catalysed by Glycerol-3-phosphate acyltransferase (GPAM)

## References
PMID 16678169, PMID 21173190, PMID 22409430, PMID 16460752, PMID 24549054, PMID 7772607, PMID 14702039, PMID 17974005